Organism: Klebsiella pneumoniae subsp. pneumoniae MGH 78578
Category: Metabolite Pathway / Metabolic
Propagated by homology from SMP0000983

## Summary
The glyoxylate cycle starts with the interaction of Acetyl-Coa with a water molecule and Oxalacetic acid interact through a Citrate synthase resulting in a release of a coenzyme a and citric acid. The citric acid gets dehydrated through a citrate hydro-lyase resulting in the release of a water molecule and cis-Aconitic acid. The cis-Aconitic acid is then hydrated in an reversible reaction through an aconitate hydratase resulting in an Isocitric acid. The isocitric acid then interacts in a reversible reaction through isocitrate lyase resulting in the release of a succinic acid and a glyoxylic acid. The glyoxylic acid then reacts in a reversible reaction with an acetyl-coa, and a water molecule in a reversible reaction, resulting in a release of a coenzyme A, a hydrogen ion and an L-malic acid. The L-malic acid interacts in a reversible reaction through a NAD driven malate dehydrogenase resulting in the release of NADH, a hydrogen ion and an Oxalacetic acid.

Pathway: Secondary Metabolites: Glyoxylate Cycle (SMP0457684)